Propanoate metabolism in Metaclostridioides mangenotii
Subsystem of 1540.0 (lanl/friendlyNets), a genome-scale metabolic model of Metaclostridioides mangenotii. It holds 5 reactions and 8 genes.
The model file names no subsystems; reactions are grouped by the subsystem or pathway that their identifiers have in BiGG, VMH, KEGG or MetaCyc, so a group may be only a fragment of its pathway.

- CoA + 2-Oxobutyrate <-> Formate + Propionyl-CoA in the cytosol. propanoyl-CoA:formate C-propanoyltransferase (EC 2.3.1.-, 2.3.1.54), encoded by WP_257431192.1 or WP_257432229.1 or WP_257431569.1.
- Glycerone-phosphate -> 2-Oxopropanal + Phosphate in the cytosol. glycerone-phosphate phosphate-lyase (methylglyoxal-forming) (EC 4.2.3.3), encoded by WP_216467173.1.
- NADPH + H+ + 2-Oxopropanal <-> Acetol + NADP in the cytosol. aldose reductase (methylglyoxal) (EC 1.1.1.-), encoded by WP_257431027.1.
- Propanal + NADH + H+ <-> Optal + NAD in the cytosol. Propane-1,3-diol:NAD+ 1-oxidoreductase (EC 1.1.1.1, 1.1.1.202), encoded by WP_257430711.1.
- Acetate + Acetoacetyl-CoA <-> Acetyl-CoA + Acetoacetate in the cytosol. Acetoacetyl-CoA:acetate CoA-transferase (EC 2.8.3.-, 2.8.3.8), encoded by WP_257432080.1 or WP_257432079.1.